# Cysteine and methionine metabolism - Mycoplasmopsis bovis PG45
KEGG pathway mbv00270
Organism: Mycoplasmopsis bovis PG45 (Prokaryotes > Bacteria > Mycoplasmatota > Mycoplasmopsis)
Genes are placed on KEGG's reference pathway by orthology. The organism may not use every step.
Class: Metabolism > Amino acid metabolism

[Methionine degradation (module M00035, partly present)]
1. L-Methionine => S-Adenosyl-L-methionine. Orthophosphate + Diphosphate + S-Adenosyl-L-methionine <=> ATP + L-Methionine + H2O (R00177, EC 2.5.1.6). Catalysed by S-adenosylmethionine synthetase: metK (MBOVPG45_0227).
2. S-Adenosyl-L-methionine => S-Adenosyl-L-homocysteine. S-Adenosyl-L-methionine + DNA cytosine <=> S-Adenosyl-L-homocysteine + 5-Methylcytosine in DNA (R04858, EC 2.1.1.37). Catalysed by DNA (cytosine-5)-methyltransferase 1: MBOVPG45_0467, MBOVPG45_0663.
3. S-Adenosyl-L-homocysteine => L-Homocysteine. Reaction R00192. No gene is listed for this step.
4. L-Serine + L-Homocysteine => L-Cystathionine. Reaction R01290. No gene is listed for this step.

[Further reactions]
  Mercaptopyruvate => 3-Mercaptolactate. 3-Mercaptolactate + NAD+ <=> Mercaptopyruvate + NADH + H+ (R03104, EC 1.1.1.27). Catalysed by L-lactate dehydrogenase: ldh (MBOVPG45_0326).
